A KEGG organism pathway
Organism: Pseudonocardia sp. AL041005-10 (Prokaryotes > Bacteria > Actinomycetota > Pseudonocardia)
Genes are placed on KEGG's reference pathway by orthology. The organism may not use every step.

## Reaction sequence 1
1. Pyruvate + Thiamin diphosphate => 2-(alpha-Hydroxyethyl)thiamine diphosphate. Pyruvate + Thiamin diphosphate <=> 2-(alpha-Hydroxyethyl)thiamine diphosphate + CO2 (R00014, EC 1.2.4.1). Catalysed by pyruvate dehydrogenase E1 component: WY02_06335.
2. 2-(alpha-Hydroxyethyl)thiamine diphosphate + Enzyme N6-(lipoyl)lysine <=> [Dihydrolipoyllysine-residue acetyltransferase] S-acetyldihydrolipoyllysine + Thiamin diphosphate (R03270, EC 1.2.4.1). Catalysed by pyruvate dehydrogenase E1 component: WY02_06335.
3. [Dihydrolipoyllysine-residue acetyltransferase] S-acetyldihydrolipoyllysine <=> Acetyl-CoA + Enzyme N6-(dihydrolipoyl)lysine. Acetyl-CoA + Enzyme N6-(dihydrolipoyl)lysine <=> CoA + [Dihydrolipoyllysine-residue acetyltransferase] S-acetyldihydrolipoyllysine (R02569, EC 2.3.1.12). Catalysed by pyruvate dehydrogenase E2 component (dihydrolipoyllysine-residue acetyltransferase): WY02_05975.
- Alternative to steps 1-3: Pyruvate => Acetyl-CoA. Pyruvate + CoA + NAD+ <=> Acetyl-CoA + CO2 + NADH + H+ (R00209, EC 1.2.1.104). Catalysed by pyruvate dehydrogenase E1 component: WY02_06335; dihydrolipoyl dehydrogenase: WY02_02545, WY02_05970; pyruvate dehydrogenase E2 component (dihydrolipoyllysine-residue acetyltransferase): WY02_05975. Alternatively: 2 Reduced ferredoxin + Acetyl-CoA + CO2 + 2 H+ <=> 2 Oxidized ferredoxin + Pyruvate + CoA (R01196, EC 1.2.7.11). Catalysed by 2-oxoglutarate/2-oxoacid ferredoxin oxidoreductase subunit alpha: WY02_12870.
4. Enzyme N6-(dihydrolipoyl)lysine <=> Enzyme N6-(lipoyl)lysine. Enzyme N6-(dihydrolipoyl)lysine + NAD+ <=> Enzyme N6-(lipoyl)lysine + NADH + H+ (R07618, EC 1.8.1.4). Catalysed by dihydrolipoyl dehydrogenase: WY02_02545, WY02_05970.

## Further reactions
- Oxaloacetate <=> (S)-Malate. (S)-Malate + NAD+ <=> Oxaloacetate + NADH + H+ (R00342, EC 1.1.1.37). Catalysed by malate dehydrogenase: WY02_27565.
- Pyruvate <=> Phosphoenolpyruvate. ATP + Pyruvate + H2O <=> AMP + Phosphoenolpyruvate + Orthophosphate (R00199, EC 2.7.9.2). Catalysed by pyruvate, water dikinase: WY02_26415.
- Phosphoenolpyruvate => Pyruvate. ATP + Pyruvate <=> ADP + Phosphoenolpyruvate (R00200, EC 2.7.1.40). Catalysed by pyruvate kinase: WY02_27525.
- Acetyl phosphate => Acetate. Acetyl phosphate + H2O <=> Acetate + Orthophosphate (R00317, EC 3.6.1.7). Catalysed by acylphosphatase: WY02_23935.
- Acetate <=> Acetyl adenylate. ATP + Acetate <=> Diphosphate + Acetyl adenylate (R00316, EC 6.2.1.1). Catalysed by acetyl-CoA synthetase: WY02_04390, WY02_19925, WY02_06960.
- Acetyl adenylate <=> Acetyl-CoA. Acetyl adenylate + CoA <=> AMP + Acetyl-CoA (R00236, EC 6.2.1.1). Catalysed by acetyl-CoA synthetase: WY02_04390, WY02_19925, WY02_06960.
- Acetyl-CoA => Acetoacetyl-CoA. 2 Acetyl-CoA <=> CoA + Acetoacetyl-CoA (R00238, EC 2.3.1.9). Catalysed by acetyl-CoA C-acetyltransferase: WY02_07980, WY02_26555, WY02_09375, WY02_14580, WY02_14790, WY02_19455, WY02_10705, WY02_20885.
- (S)-Malate <=> Pyruvate. (S)-Malate + NAD+ <=> Pyruvate + CO2 + NADH + H+ (R00214, EC 1.1.1.38). Catalysed by malate dehydrogenase (oxaloacetate-decarboxylating): WY02_04280, WY02_11240.
- Pyruvate => Oxaloacetate. ATP + Pyruvate + HCO3- <=> ADP + Orthophosphate + Oxaloacetate (R00344, EC 6.4.1.1). Catalysed by pyruvate carboxylase: WY02_23785.
- Acetyl-CoA => Malonyl-CoA. ATP + Acetyl-CoA + HCO3- <=> ADP + Orthophosphate + Malonyl-CoA (R00742, EC 6.4.1.2). Catalysed by acetyl-CoA carboxylase, biotin carboxylase subunit: WY02_02175; acetyl-CoA carboxylase biotin carboxyl carrier protein: WY02_02170; acetyl-CoA/propionyl-CoA/long-chain acyl-CoA carboxylase, biotin carboxylase, biotin carboxyl carrier protein: WY02_04375, WY02_11720; acetyl-CoA/propionyl-CoA carboxylase carboxyl transferase subunit: WY02_00215.
- Acetyl-CoA => alpha-Isopropylmalate. alpha-Isopropylmalate + CoA <=> Acetyl-CoA + 3-Methyl-2-oxobutanoic acid + H2O (R01213, EC 2.3.3.13). Catalysed by 2-isopropylmalate synthase: WY02_18130.
- (R)-Lactate => Pyruvate. (R)-Lactate + Acceptor <=> Pyruvate + Reduced acceptor (R00297, EC 1.1.99.6). Catalysed by D-lactate dehydrogenase: WY02_27000.
- Phosphoenolpyruvate => Pyruvate. Nucleoside triphosphate + Pyruvate <=> NDP + Phosphoenolpyruvate (R02320, EC 2.7.1.40). Catalysed by pyruvate kinase: WY02_27525.
- Oxaloacetate <=> Phosphoenolpyruvate. GTP + Oxaloacetate <=> GDP + Phosphoenolpyruvate + CO2 (R00431, EC 4.1.1.32). Catalysed by phosphoenolpyruvate carboxykinase (GTP): WY02_16055.
- Oxaloacetate <=> Phosphoenolpyruvate. ITP + Oxaloacetate <=> IDP + Phosphoenolpyruvate + CO2 (R00726, EC 4.1.1.32). Catalysed by phosphoenolpyruvate carboxykinase (GTP): WY02_16055.
- (S)-Malate <=> Fumarate. (S)-Malate <=> Fumarate + H2O (R01082, EC 4.2.1.2). Catalysed by fumarate hydratase subunit alpha: WY02_10380; fumarate hydratase subunit beta: WY02_10375; fumarate hydratase, class II: aspA (WY02_20980).
- (S)-Lactate => Pyruvate. (S)-Lactate + 2 Ferricytochrome c <=> Pyruvate + 2 Ferrocytochrome c + 2 H+ (R00196, EC 1.1.2.3). Catalysed by L-lactate dehydrogenase (cytochrome): WY02_11365.
- (S)-Lactate => Acetate. (S)-Lactate + Oxygen <=> Acetate + CO2 + H2O (R00319, EC 1.13.12.4). Catalysed by lactate 2-monooxygenase: WY02_25940.
- Ethanol <=> Acetaldehyde. Ethanol + NADP+ <=> Acetaldehyde + NADPH + H+ (R00746, EC 1.1.1.2). Catalysed by alcohol dehydrogenase (NADP+): WY02_15040.
- Acetaldehyde <=> Acetate. Acetaldehyde + NAD+ + H2O <=> Acetate + NADH + H+ (R00710, EC 1.2.1.3). Catalysed by aldehyde dehydrogenase (NAD+): WY02_17595, WY02_17810, WY02_09270, WY02_25170.
- Acetaldehyde <=> Acetate. Acetaldehyde + NADP+ + H2O <=> Acetate + NADPH + H+ (R00711, EC 1.2.1.-). Catalysed by aldehyde dehydrogenase: WY02_14440.
- Ethanol <=> Acetaldehyde. Ethanol + NAD+ <=> Acetaldehyde + NADH + H+ (R00754, EC 1.1.1.1). Catalysed by S-(hydroxymethyl)glutathione dehydrogenase / alcohol dehydrogenase: WY02_26205; alcohol dehydrogenase, propanol-preferring: WY02_26465.
- (R)-S-Lactoylglutathione => (R)-Lactate. (R)-S-Lactoylglutathione + H2O <=> Glutathione + (R)-Lactate (R01736, EC 3.1.2.6). Catalysed by hydroxyacylglutathione hydrolase: WY02_17665, WY02_04000.
- Ethanol <=> Acetaldehyde. Ethanol + 2 Ferricytochrome c <=> 2 Ferrocytochrome c + Acetaldehyde + 2 H+ (R05198, EC 1.1.2.8). Catalysed by alcohol dehydrogenase (cytochrome c): WY02_27590.

This pathway is Pyruvate metabolism - Pseudonocardia sp. AL041005-10.
KEGG pathway psea00620
Class: Metabolism > Carbohydrate metabolism

## Modules complete in this genome
- Pyruvate oxidation, pyruvate => acetyl-CoA (M00307)
